# Aminoacyl-tRNA biosynthesis - Mycobacteroides abscessus subsp. bolletii 50594
KEGG pathway mabb00970
Organism: Mycobacteroides abscessus subsp. bolletii 50594 (Prokaryotes > Bacteria > Actinomycetota > Mycobacteroides)
Genes are placed on KEGG's reference pathway by orthology. The organism may not use every step.
Class: Genetic Information Processing > Translation

Reactions:
- L-Tyrosine => L-Tyrosyl-tRNA(Tyr). ATP + L-Tyrosine + tRNA(Tyr) <=> AMP + Diphosphate + L-Tyrosyl-tRNA(Tyr) (R02918, EC 6.1.1.1). Catalysed by tyrosyl-tRNA synthetase: MASS_2278.
- L-Alanine => L-Alanyl-tRNA. ATP + L-Alanine + tRNA(Ala) <=> AMP + Diphosphate + L-Alanyl-tRNA (R03038, EC 6.1.1.7). Catalysed by alanyl-tRNA synthetase: MASS_2792.
- L-Arginine => L-Arginyl-tRNA(Arg). ATP + L-Arginine + tRNA(Arg) <=> AMP + Diphosphate + L-Arginyl-tRNA(Arg) (R03646, EC 6.1.1.19). Catalysed by arginyl-tRNA synthetase: MASS_1425.
- L-Asparaginyl-tRNA(Asn) => L-Aspartyl-tRNA(Asn). L-Asparaginyl-tRNA(Asn) + L-Glutamate + Orthophosphate + ADP <=> L-Aspartyl-tRNA(Asn) + L-Glutamine + ATP + H2O (R04212, EC 6.3.5.6). Catalysed by aspartyl-tRNA(Asn)/glutamyl-tRNA(Gln) amidotransferase subunit A: gatA (MASS_3281), MASS_4452; aspartyl-tRNA(Asn)/glutamyl-tRNA(Gln) amidotransferase subunit B: MASS_3272; aspartyl-tRNA(Asn)/glutamyl-tRNA(Gln) amidotransferase subunit C: MASS_3282.
- L-Cysteine => L-Cysteinyl-tRNA(Cys). ATP + L-Cysteine + tRNA(Cys) <=> AMP + Diphosphate + L-Cysteinyl-tRNA(Cys) (R03650, EC 6.1.1.16). Catalysed by cysteinyl-tRNA synthetase: MASS_0540.
- Glutaminyl-tRNA => L-Glutamyl-tRNA(Gln). Glutaminyl-tRNA + L-Glutamate + Orthophosphate + ADP <=> L-Glutamyl-tRNA(Gln) + L-Glutamine + ATP + H2O (R03905, EC 6.3.5.7). Catalysed by aspartyl-tRNA(Asn)/glutamyl-tRNA(Gln) amidotransferase subunit A: gatA, MASS_4452; aspartyl-tRNA(Asn)/glutamyl-tRNA(Gln) amidotransferase subunit B: MASS_3272; aspartyl-tRNA(Asn)/glutamyl-tRNA(Gln) amidotransferase subunit C: MASS_3282.
- Glycine => Glycyl-tRNA(Gly). ATP + Glycine + tRNA(Gly) <=> AMP + Diphosphate + Glycyl-tRNA(Gly) (R03654, EC 6.1.1.14). Catalysed by glycyl-tRNA synthetase: MASS_1795.
- L-Histidine => L-Histidyl-tRNA(His). ATP + L-Histidine + tRNA(His) <=> AMP + Diphosphate + L-Histidyl-tRNA(His) (R03655, EC 6.1.1.21). Catalysed by histidyl-tRNA synthetase: hisS (MASS_2813).
- L-Isoleucine => L-Isoleucyl-tRNA(Ile). ATP + L-Isoleucine + tRNA(Ile) <=> AMP + Diphosphate + L-Isoleucyl-tRNA(Ile) (R03656, EC 6.1.1.5). Catalysed by isoleucyl-tRNA synthetase: ileS (MASS_2650).
- L-Leucine => L-Leucyl-tRNA. ATP + L-Leucine + tRNA(Leu) <=> AMP + Diphosphate + L-Leucyl-tRNA (R03657, EC 6.1.1.4). Catalysed by leucyl-tRNA synthetase: MASS_4924.
- L-Lysine => L-Lysyl-tRNA. ATP + L-Lysine + tRNA(Lys) <=> AMP + Diphosphate + L-Lysyl-tRNA (R03658, EC 6.1.1.6). Catalysed by lysyl-tRNA synthetase, class II: MASS_0512, lysS (MASS_2245).
- L-Methionine => L-Methionyl-tRNA. ATP + L-Methionine + tRNA(Met) <=> AMP + Diphosphate + L-Methionyl-tRNA (R03659, EC 6.1.1.10). Catalysed by methionyl-tRNA synthetase: MASS_1125.
- L-Methionyl-tRNA + 10-Formyltetrahydrofolate <=> Tetrahydrofolate + N-Formylmethionyl-tRNA (R03940, EC 2.1.2.9). Catalysed by methionyl-tRNA formyltransferase: MASS_2752.
- L-Phenylalanine => L-Phenylalanyl-tRNA(Phe). ATP + L-Phenylalanine + tRNA(Phe) <=> AMP + Diphosphate + L-Phenylalanyl-tRNA(Phe) (R03660, EC 6.1.1.20). Catalysed by phenylalanyl-tRNA synthetase alpha chain: pheS (MASS_2258); phenylalanyl-tRNA synthetase beta chain: pheT (MASS_2259).
- L-Proline => L-Prolyl-tRNA(Pro). ATP + L-Proline + tRNA(Pro) <=> AMP + Diphosphate + L-Prolyl-tRNA(Pro) (R03661, EC 6.1.1.15). Catalysed by prolyl-tRNA synthetase: MASS_3083.
- L-Serine => L-Seryl-tRNA(Ser). ATP + L-Serine + tRNA(Ser) <=> AMP + Diphosphate + L-Seryl-tRNA(Ser) (R03662, EC 6.1.1.11). Catalysed by seryl-tRNA synthetase: MASS_0151.
- L-Threonine => L-Threonyl-tRNA(Thr). ATP + L-Threonine + tRNA(Thr) <=> AMP + Diphosphate + L-Threonyl-tRNA(Thr) (R03663, EC 6.1.1.3). Catalysed by threonyl-tRNA synthetase: thrS (MASS_2839).
- L-Tryptophan => L-Tryptophanyl-tRNA(Trp). ATP + L-Tryptophan + tRNA(Trp) <=> AMP + Diphosphate + L-Tryptophanyl-tRNA(Trp) (R03664, EC 6.1.1.2). Catalysed by tryptophanyl-tRNA synthetase: MASS_3696.
- L-Valine => L-Valyl-tRNA(Val). ATP + L-Valine + tRNA(Val) <=> AMP + Diphosphate + L-Valyl-tRNA(Val) (R03665, EC 6.1.1.9). Catalysed by valyl-tRNA synthetase: MASS_1699.
- L-Aspartate => L-Aspartyl-tRNA(Asp). tRNA(Asp) + L-Aspartate + ATP <=> L-Aspartyl-tRNA(Asp) + Diphosphate + AMP (R05577, EC 6.1.1.12). Catalysed by aspartyl-tRNA synthetase: MASS_2806.
- L-Glutamate => L-Glutamyl-tRNA(Glu). tRNA(Glu) + L-Glutamate + ATP <=> L-Glutamyl-tRNA(Glu) + Diphosphate + AMP (R05578, EC 6.1.1.17). Catalysed by glutamyl-tRNA synthetase: MASS_0280, MASS_3243.
- L-Serine => L-Seryl-tRNA(Sec). ATP + L-Serine + tRNA(Sec) <=> AMP + Diphosphate + L-Seryl-tRNA(Sec) (R08218, EC 6.1.1.11). Catalysed by seryl-tRNA synthetase: MASS_0151.

Other genes on the map:
- MASS_tRNA0002: tRNA-Ala [K14218]
- MASS_tRNA0018: tRNA-Ala [K14218]
- MASS_tRNA0041: tRNA-Ala [K14218]
- MASS_tRNA0006: tRNA-Arg [K14219]
- MASS_tRNA0017: tRNA-Arg [K14219]
- MASS_tRNA0021: tRNA-Arg [K14219]
- MASS_tRNA0025: tRNA-Arg [K14219]
- MASS_tRNA0028: tRNA-Asn [K14220]
- MASS_tRNA0015: tRNA-Asp [K14221]
- MASS_tRNA0032: tRNA-Cys [K14222]
- MASS_tRNA0037: tRNA-Cys [K14222]
- MASS_tRNA0019: tRNA-Gln [K14223]
- MASS_tRNA0040: tRNA-Gln [K14223]
- MASS_tRNA0014: tRNA-Glu [K14224]
- MASS_tRNA0039: tRNA-Glu [K14224]
- MASS_tRNA0026: tRNA-Gly [K14225]
- MASS_tRNA0036: tRNA-Gly [K14225]
- MASS_tRNA0047: tRNA-Gly [K14225]
- MASS_tRNA0024: tRNA-His [K14226]
- MASS_tRNA0001: tRNA-Ile [K14227]
- MASS_tRNA0003: tRNA-Leu [K14228]
- MASS_tRNA0020: tRNA-Leu [K14228]
- MASS_tRNA0022: tRNA-Leu [K14228]
- MASS_tRNA0031: tRNA-Leu [K14228]
- MASS_tRNA0034: tRNA-Leu [K14228]
- MASS_tRNA0013: tRNA-Lys [K14229]
- MASS_tRNA0023: tRNA-Lys [K14229]
- MASS_tRNA0029: tRNA-Met [K14230]
- MASS_tRNA0042: tRNA-Met [K14230]
- MASS_tRNA0044: tRNA-Met [K14230]
- MASS_tRNA0016: tRNA-Phe [K14231]
- MASS_tRNA0010: tRNA-Pro [K14232]
- MASS_tRNA0027: tRNA-Pro [K14232]
- MASS_tRNA0033: tRNA-Pro [K14232]
- MASS_tRNA0004: tRNA-Ser [K14233]
- MASS_tRNA0005: tRNA-Ser [K14233]
- MASS_tRNA0007: tRNA-Ser [K14233]
- MASS_tRNA0008: tRNA-Ser [K14233]
- MASS_tRNA0011: tRNA-Thr [K14234]
- MASS_tRNA0012: tRNA-Thr [K14234]
- MASS_tRNA0045: tRNA-Thr [K14234]
- MASS_tRNA0043: tRNA-Trp [K14235]
- MASS_tRNA0046: tRNA-Tyr [K14236]
- MASS_tRNA0030: tRNA-Val [K14237]
- MASS_tRNA0035: tRNA-Val [K14237]
- MASS_tRNA0038: tRNA-Val [K14237]
- MASS_4671: amidase [K01426; EC 3.5.1.4]
